Pseudomonas_putida_OUS82_RAST_fbamodel_SEED_model (opencobra/COBRA.papers): genome-scale metabolic model of Pseudomonas putida OUS82
File Pseudomonas_putida_OUS82.RAST.fbamodel.sbml in the GitHub repository opencobra/COBRA.papers.

The model has 1549 reactions, 1488 metabolites and 1325 genes. Metabolites by compartment: cytosol_0 1202, extracellular_0 286.
The model file names no subsystems; reactions are grouped by the subsystem or pathway that their identifiers have in BiGG, VMH, KEGG or MetaCyc, so a group may be only a fragment of its pathway.

Subsystems (reactions, genes):
- Reactions with no subsystem: 443, 325
- Transport: 177, 266
- Exchange and demand reactions: 146, 0
- Purine metabolism: 67, 63
- Pyrimidine metabolism: 44, 44
- Porphyrin and chlorophyll metabolism: 38, 32
- Fatty acid biosynthesis: 34, 35
- Arginine and proline metabolism: 33, 54
- Glycine, serine and threonine metabolism: 28, 59
- Valine, leucine and isoleucine degradation: 23, 31
- Phenylalanine, tyrosine and tryptophan biosynthesis: 21, 30
- Glycolysis / Gluconeogenesis: 20, 50
- Cysteine and methionine metabolism: 19, 24
- Fatty acid elongation: 18, 20
- Pentose phosphate pathway: 16, 24
- Histidine metabolism: 16, 30
- Alanine, aspartate and glutamate metabolism: 16, 37
- Glyoxylate and dicarboxylate metabolism: 15, 36
- Nicotinate and nicotinamide metabolism: 14, 18
- Folate biosynthesis: 14, 12
- Lipopolysaccharide biosynthesis: 14, 18
- Ubiquinone and other terpenoid-quinone biosynthesis: 14, 16
- Pantothenate and CoA biosynthesis: 13, 14
- Lysine biosynthesis: 13, 11
- Pyruvate metabolism: 12, 21
- Benzoate degradation: 12, 24
- Vitamin B6 metabolism: 12, 11
- Terpenoid backbone biosynthesis: 12, 7
- Citrate cycle (TCA cycle): 11, 16
- Lysine degradation: 11, 16
- Phenylalanine metabolism: 11, 21
- Amino sugar and nucleotide sugar metabolism: 11, 13
- Valine, leucine and isoleucine biosynthesis: 10, 10
- Riboflavin metabolism: 8, 9
- Fatty Acid Degradation: 8, 32
- Propanoate metabolism: 8, 9
- One carbon pool by folate: 8, 11
- Glycerophospholipid metabolism: 7, 5
- Peptidoglycan biosynthesis: 7, 6
- Thiamine metabolism: 7, 5
- Starch and sucrose metabolism: 7, 6
- Fructose and mannose metabolism: 6, 9
- Streptomycin biosynthesis: 6, 8
- Glutathione metabolism: 6, 12
- beta-Alanine metabolism: 6, 41
- Sulfur metabolism: 5, 17
- Tryptophan metabolism: 4, 5
- Ascorbate and aldarate metabolism: 4, 3
- Nitrogen metabolism: 3, 6
- Glycerolipid metabolism: 3, 19
- Pentose and glucuronate interconversions: 3, 6
- D-Glutamine and D-glutamate metabolism: 3, 3
- Naphthalene degradation: 3, 2
- Biotin metabolism: 3, 3
- Synthesis and degradation of ketone bodies: 3, 5
- glycerol-3-phosphate to cytochrome bo oxidase electron transfer: 2, 1
- Methane metabolism: 2, 2
- Carbon fixation in photosynthetic organisms: 2, 2
- Galactose metabolism: 2, 6
- Taurine and hypotaurine metabolism: 2, 4
- aerobic respiration I (cytochrome c): 2, 6
- Tyrosine metabolism: 2, 2
- Lipid A-core biosynthesis (E. coli K-12): 2, 2
- Inositol phosphate metabolism: 2, 1
- Aminobenzoate degradation: 2, 4
- Phosphonate and phosphinate metabolism: 2, 2
- superpathway of chorismate metabolism: 2, 3
- adenosylcobalamin biosynthesis II (aerobic): 2, 2
- D-Alanine metabolism: 2, 3
- long-chain fatty acid activation: 2, 10
- glycerol degradation I: 1, 1
- ATP biosynthesis: 1, 5
- Carbon fixation pathways in prokaryotes: 1, 4
- superpathway of cytosolic glycolysis (plants), pyruvate dehydrogenase and TCA cycle: 1, 3
- pentose phosphate pathway (oxidative branch) I: 1, 3
- Biosynthesis of siderophore group nonribosomal peptides: 1, 3
- superpathway of (Kdo)2-lipid A biosynthesis: 1, 1
- (aminomethyl)phosphonate degradation: 1, 1
- Polycyclic aromatic hydrocarbon degradation: 1, 2
- sporopollenin precursors biosynthesis: 1, 1
- Cyanoamino acid metabolism: 1, 2
- Steroid hormone biosynthesis: 1, 2
- L-lysine biosynthesis I: 1, 2
- Butirosin and neomycin biosynthesis: 1, 2
- superpathway of phospholipid biosynthesis I (bacteria): 1, 3
- Lipoic acid metabolism: 1, 1
- superoxide radicals degradation: 1, 2
- choline-O-sulfate degradation: 1, 1
- TCA cycle VII (acetate-producers): 1, 4
- Aminoacyl-tRNA biosynthesis: 1, 1
- Chloroalkane and chloroalkene degradation: 1, 1
- Dioxin degradation: 1, 2
- rubber biosynthesis: 1, 1
- molybdenum cofactor biosynthesis: 1, 2
- heterolactic fermentation: 1, 1
- Butanoate metabolism: 1, 11
- superpathway of methylglyoxal degradation: 1, 1
- acetoin degradation: 1, 3
- Biosynthesis of unsaturated fatty acids: 1, 1
- enterobacterial common antigen biosynthesis: 1, 1
- Selenocompound metabolism: 1, 1
- L-methionine salvage from L-homocysteine: 1, 1
- pyruvate fermentation to hexanol (engineered): 1, 2
- L-valine degradation I: 1, 1
- ketogluconate metabolism: 1, 1
- Styrene degradation: 1, 3
- arsenic detoxification (mammals): 1, 1
- superpathway of histidine, purine, and pyrimidine biosynthesis: 1, 1
- 9-decynoate biosynthesis: 1, 2
- superpathway of purine nucleotides de novo biosynthesis II: 1, 1
- beta-alanine biosynthesis II: 1, 1
- iron reduction and absorption: 1, 0
- poly(ribitol phosphate) wall teichoic acid biosynthesis I (B. subtilis): 1, 0

Biomass reaction GramPositiveBiomass auto biomass: 0.00719528 Menaquinone 8 + 0.00719528 Spermidine + 0.00719528 TPP + 0.00858713 Diisoheptadecanoylphosphatidylglycerol + 0.00719528 2-Demethylmenaquinone 8 + RNA transcription + 0.00719528 Zn2+ + 0.161028 L-Proline + 0.00858713 Stearoylcardiolipin (B. subtilis) + 0.00180606 Peptidoglycan polymer (n subunits) + 0.261005 L-Glutamate + 0.00719528 K+ + 0.00180606 glycerol teichoic acid (n=45), linked, D-ala substituted + 0.00180606 Anteisoheptadecanoyllipoteichoic acid (n=24), linked, N-acetyl-D-glucosamine + 0.0102665 dATP + 0.00180606 Isoheptadecanoyllipoteichoic acid (n=24), linked, D-alanine substituted + 0.00719528 Cu2+ + 0.267561 L-Alanine + 0.00719528 S-Adenosyl-L-methionine + 0.00719528 NADP + 0.270429 L-Isoleucine + 0.00719528 Riboflavin + 0.00719528 Ubiquinone-8 + 0.00719528 CoA + 0.00719528 BIOT + 0.307716 L-Valine + 0.00719528 5-Methyltetrahydrofolate + 0.00719528 Cl- + 0.00719528 Ca2+ + 0.00858713 Isoheptadecanoylcardiolipin (B. subtilis) + 0.00719528 Mg + 0.00858713 Diisoheptadecanoylphosphatidylethanolamine + 0.409331 Glycine + 0.00719528 Co2+ + 0.00180606 Stearoyllipoteichoic acid (n=24), linked, unsubstituted + 0.0102665 TTP + 0.00180606 Anteisoheptadecanoyllipoteichoic acid (n=24), linked, glucose substituted + 0.00719528 fe3 + 0.00180606 Bactoprenyl diphosphate + 0.00180606 Isoheptadecanoyllipoteichoic acid (n=24), linked, glucose substituted + 0.0261242 CTP + 0.176189 L-Phenylalanine + 0.00180606 Anteisoheptadecanoyllipoteichoic acid (n=24), linked, D-alanine substituted + 0.00719528 Sulfate + 0.0544956 L-Tryptophan + 0.00180606 Anteisoheptadecanoyllipoteichoic acid (n=24), linked, unsubstituted + Protein biosynthesis + 0.00719528 GSH + 0.323695 L-Lysine + DNA replication + 0.00180606 glycerol teichoic acid (n=45), linked, unsubstituted + 41.2914 ATP + 0.00719528 Pyridoxal phosphate + 0.193398 L-Arginine + 0.00719528 FAD + 0.261005 L-Glutamine + 0.11104 L-Tyrosine + 0.00858713 Anteisoheptadecanoylcardiolipin (B. subtilis) + 41.257 H+ + 0.216753 L-Serine + 0.00719528 10-Formyltetrahydrofolate + 0.00719528 ACP + 0.00180606 Stearoyllipoteichoic acid (n=24), linked, D-alanine substituted + 0.00180606 Isoheptadecanoyllipoteichoic acid (n=24), linked, unsubstituted + 0.00719528 UDP-N-acetylglucosamine + 0.186842 L-Threonine + 0.00180606 glycerol teichoic acid (n=45), linked, glucose substituted + 0.00719528 FMN + 0.056954 L-Cysteine + 0.00719528 NAD + 0.0819482 L-Histidine + 0.00719528 Calomide + 0.00858713 phosphatidylethanolamine dioctadecanoyl + 0.113498 L-Methionine + 0.00858713 Dianteisoheptadecanoylphosphatidylglycerol + 0.00719528 Mn2+ + 0.00719528 Tetrahydrofolate + 0.00180606 Isoheptadecanoyllipoteichoic acid (n=24), linked, N-acetyl-D-glucosamine + 0.00719528 Putrescine + 0.00180606 tcam + 0.00180606 Stearoyllipoteichoic acid (n=24), linked, N-acetyl-D-glucosamine + 0.00719528 Heme + 0.00719528 Siroheme + 0.0166036 dGTP + 0.0166036 dCTP + 0.0282247 UTP + 0.00719528 Fe2+ + 0.00858713 Dianteisoheptadecanoylphosphatidylethanolamine + 0.34746 L-Leucine + 0.00858713 Phosphatidylglycerol dioctadecanoyl + 0.148326 L-Asparagine + 0.00180606 Stearoyllipoteichoic acid (n=24), linked, glucose substituted + 0.0424026 GTP + 0.148326 L-Aspartate => 0.00722423 Peptidoglycan polymer (n-1 subunits) + 0.184886 PPi + 45.354 H2O + 0.00719528 Cobinamide + 0.00719528 apo-ACP + 0.00719528 Dimethylbenzimidazole + 41.2498 Phosphate + Biomass + 41.257 ADP